The Consensus Genome-Scale Metabolic Model of Yeast (hongzhonglu/digital_cell_course): Cyclic nucleotide metabolism
Organism: Saccharomyces cerevisiae S288C
3 reactions and 1 gene.

reaction | equation | compartment | EC | gene rule | PMID
ADP-ribose 2,3-cyclic phosphodiesterase | 2',3'-cyclic AMP + H2O => adenosine 2'-phosphate + H+ | cytoplasm | 3.1.4.37 | CPD1 | 10734185
cyclic phosphodiesterase | H2O + 2',3'-cyclic UMP => H+ + uridine 2'-phosphate | cytoplasm | 3.1.4.37 | CPD1 | -
cyclic phosphodiesterase | H2O + 2',3'-cyclic CMP => H+ + cytidine 2'-phosphate | cytoplasm | 3.1.4.37 | CPD1 | -